gapfilled_cpd00008_c0 (C-CoMP-STC/GEM-mit1002): Propanoate metabolism
Organism: an organism or community that the file does not name
12 reactions and 14 genes.
The model file names no subsystems; reactions are grouped by the subsystem or pathway that their identifiers have in BiGG, VMH, KEGG or MetaCyc, so a group may be only a fragment of its pathway.

1. (2S,3R)-3-hydroxybutane-1,2,3-tricarboxylate pyruvate-lyase (succinate-forming) (rxn00289_c0), EC 4.1.3.30
   Methylisocitrate <=> Pyruvate + Succinate  (cytosol)
   Genes: 3023

2. (S)-2-Methyl-3-oxopropanoyl-CoA:pyruvate carboxyltransferase (rxn00678_c0), EC 2.1.3.1
   Pyruvate + D-methylmalonyl-CoA <=> Oxaloacetate + Propionyl-CoA  (cytosol)

3. propanoyl-CoA:oxaloacetate C-propanoyltransferase (thioester-hydrolysing, 1-carboxyethyl-forming) (rxn00679_c0), EC 2.3.3.5, 4.1.3.31
   H2O + Oxaloacetate + Propionyl-CoA => CoA + H+ + 2-Methylcitrate  (cytosol)
   Genes: 3024

4. propanoyl-CoA:phosphate propanoyltransferase (rxn00670_c0), EC 2.3.1.-, 2.3.1.222, 2.3.1.8
   Phosphate + Propionyl-CoA <=> CoA + Propionyl phosphate  (cytosol)
   Genes: 1421

5. ATP:propanoate phosphotransferase (rxn00985_c0), EC 2.7.2.1, 2.7.2.15
   ATP + Propionate <=> ADP + Propionyl phosphate  (cytosol)

6. glycerone-phosphate phosphate-lyase (methylglyoxal-forming) (rxn00748_c0), EC 4.2.3.3
   Glycerone-phosphate => Phosphate + 2-Oxopropanal  (cytosol)
   Genes: 458 or 1799

7. aldose reductase (methylglyoxal) (rxn01832_c0), EC 1.1.1.-
   NADPH + H+ + 2-Oxopropanal <=> NADP + Acetol  (cytosol)
   Genes: 2377

8. Propionyladenylate:CoA propionyltransferase (rxn00675_c0), EC 6.2.1.1, 6.2.1.17
   CoA + Propionyladenylate => AMP + H+ + Propionyl-CoA  (cytosol)
   Genes: 3404

9. Propanoate:CoA ligase (ADP-forming) (rxn00669_c0), EC 6.2.1.13
   ATP + CoA + Propionate => ADP + Phosphate + Propionyl-CoA  (cytosol)
   Genes: 1410

10. (2S,3R)-3-Hydroxybutane-1,2,3-tricarboxylate hydro-lyase (rxn03061_c0), EC 4.2.1.99
   Methylisocitrate <=> H2O + cis-2-Methylaconitate  (cytosol)
   Genes: 362

11. Propane-1,3-diol:NAD+ 1-oxidoreductase (rxn01710_c0), EC 1.1.1.1, 1.1.1.202
   NADH + H+ + Propanal <=> NAD + Optal  (cytosol)
   Genes: 616 or 1394 or 3149 or 358 or 1446

12. 2-oxobutanoate:ferredoxin 2-oxidoreductase (CoA-propanoylating) (rxn14178_c0), EC 1.2.7.1, 1.2.7.2
   CoA + 2-Oxobutyrate + 2 Oxidizedferredoxin => CO2 + H+ + Propionyl-CoA + 2 Reducedferredoxin  (cytosol)